KBase model GCF_000204255.1: Reactions with no subsystem
Organism: Chlamydia psittaci 6BC
185 reactions and 121 genes.

1. FACOAL160(ISO), EC 6.2.1.3
   ATP + CoA + fa6 → PPi + AMP + fa6coa  (cytosol)
   Genes: G5O_RS09355

2. isohexadecanoyl-1-acylglycerol-3-phosphate O-acyltransferase, EC 2.3.1.51
   fa6coa + 1-isohexadecanoyl-sn-glycerol 3-phosphate → CoA + H+ + 1,2-diisohexadecanoyl-sn-glycerol 3-phosphate  (cytosol)
   Genes: G5O_RS06050

3. isohexadecanoyl-phosphatidate cytidylyltransferase, EC 2.7.7.41
   CTP + 1,2-diisohexadecanoyl-sn-glycerol 3-phosphate ⇌ PPi + H+ + CDP-1,2-diisohexadecanoylglycerol  (cytosol)
   Genes: G5O_RS06060

4. isohexadecanoyl-CDPdiacylglycerol-serine O-phosphatidyltransferase, EC 2.7.8.8
   L-Serine + CDP-1,2-diisohexadecanoylglycerol → CMP + 2 H+ + Diisohexadecanoylphosphatidylserine  (cytosol)
   Genes: G5O_RS09035

5. isohexadecanoyl-CDPdiacylglycerol:sn-glycerol-3-phosphate 3-phosphatidyltransferase, EC 2.7.8.5
   Glycerol-3-phosphate + CDP-1,2-diisohexadecanoylglycerol ⇌ CMP + Diisohexadecanoylphosphatidylglycerophosphate  (cytosol)
   Genes: pgsA

6. isohexadecanoyl-glycerol-3-phosphate O-acyltransferase, EC 2.3.1.15
   Glycerol-3-phosphate + fa6coa → CoA + 1-isohexadecanoyl-sn-glycerol 3-phosphate  (cytosol)
   Genes: G5O_RS09190 or plsX

7. 14-methyl-pentadecanoyl-ACP:[acyl-carrier-protein] transferase, EC 2.3.1.0
   CoA + 2 H+ + 14-methyl-pentadecanoyl-ACP ⇌ fa6coa + ACP  (cytosol)
   Genes: fabD

8. [Acyl-carrier-protein] acetyltransferase
   CoA + Myristoyl-ACP ⇌ Myristoyl-CoA + ACP  (cytosol)
   Genes: fabD

9. myristoyl-glycerol-3-phosphate O-acyltransferase, EC 2.3.1.15
   Glycerol-3-phosphate + Myristoyl-CoA → CoA + 1-tetradecanoyl-sn-glycerol 3-phosphate  (cytosol)
   Genes: G5O_RS09190 or plsX

10. myristoyl-1-acylglycerol-3-phosphate O-acyltransferase, EC 2.3.1.51
   H+ + Myristoyl-CoA + 1-tetradecanoyl-sn-glycerol 3-phosphate → CoA + 1,2-ditetradecanoyl-sn-glycerol 3-phosphate  (cytosol)
   Genes: G5O_RS06050

11. stearyl-ACP:[acyl-carrier-protein] transferase, EC 2.3.1.3
   CoA + H+ + Octodecanoyl-ACP ⇌ strcoa + ACP  (cytosol)
   Genes: fabD

12. stearoyl-1-acylglycerol-3-phosphate O-acyltransferase, EC 2.3.1.51
   H+ + strcoa + 1-octadecanoyl-sn-glycerol 3-phosphate → CoA + 1,2-dioctadecanoyl-sn-glycerol 3-phosphate  (cytosol)
   Genes: G5O_RS06050

13. 13-methyl-tetra-decanoyl-ACP:[acyl-carrier-protein] transferase, EC 2.3.1.0
   CoA + 2 H+ + 13-methyl-tetra-decanoyl-ACP ⇌ fa3coa + ACP  (cytosol)
   Genes: fabD

14. isopentadecanoyl-glycerol-3-phosphate O-acyltransferase, EC 2.3.1.15
   Glycerol-3-phosphate + fa3coa → CoA + 1-isopentadecanoyl-sn-glycerol 3-phosphate  (cytosol)
   Genes: G5O_RS09190 or plsX

15. isopentadecanoyl-1-acylglycerol-3-phosphate O-acyltransferase, EC 2.3.1.51
   fa3coa + 1-isopentadecanoyl-sn-glycerol 3-phosphate → CoA + H+ + 1,2-diisopentadecanoyl-sn-glycerol 3-phosphate  (cytosol)
   Genes: G5O_RS06050

16. isopentadecanoyl-phosphatidate cytidylyltransferase, EC 2.7.7.41
   CTP + 1,2-diisopentadecanoyl-sn-glycerol 3-phosphate ⇌ PPi + H+ + CDP-1,2-diisopentadecanoylglycerol  (cytosol)
   Genes: G5O_RS06060

17. isopentadecanoyl-CDPdiacylglycerol:sn-glycerol-3-phosphate 3-phosphatidyltransferase, EC 2.7.8.5
   Glycerol-3-phosphate + CDP-1,2-diisopentadecanoylglycerol ⇌ CMP + Diisopentadecanoylphosphatidylglycerophosphate  (cytosol)
   Genes: pgsA

18. isopentadecanoyl-CDPdiacylglycerol-serine O-phosphatidyltransferase, EC 2.7.8.8
   L-Serine + CDP-1,2-diisopentadecanoylglycerol → CMP + 2 H+ + Diisopentadecanoylphosphatidylserine  (cytosol)
   Genes: G5O_RS09035

19. 2-methylbutanoyl-CoA:[acyl-carrier-protein] transferase, EC 2.3.1.0
   2-Methylbutyryl-CoA + ACP ⇌ CoA + H+ + 2-methylbutyryl-ACP  (cytosol)
   Genes: fabD

20. 4-methyl-3-oxo-hexanoyl-ACP:malonyl-[acyl-carrier-protein] C-acyltransferase (decarboxylating), EC 2.3.1.0
   Malonyl-acyl-carrierprotein- + 2-methylbutyryl-ACP → CO2 + ACP + 4-methyl-3-oxo-hexanoyl-ACP  (cytosol)
   Genes: fabF and fabH

21. 2-methylpropionyl-CoA:[acyl-carrier-protein] transferase, EC 2.3.1.0
   Isobutyryl-CoA + ACP ⇌ CoA + H+ + isobutyryl-ACP  (cytosol)
   Genes: fabD

22. 2-methylpropionyl-ACP:malonyl-[acyl-carrier-protein] C-acyltransferase (decarboxylating), EC 2.3.1.0
   Malonyl-acyl-carrierprotein- + isobutyryl-ACP → CO2 + ACP + 4-methyl-3-oxo-pentanoyl-ACP  (cytosol)
   Genes: fabF and fabH

23. 14-methyl-hexa-decanoyl-ACP:[acyl-carrier-protein] transferase, EC 2.3.1.0
   CoA + 2 H+ + 14-methyl-hexa-decanoyl-ACP ⇌ fa12coa + ACP  (cytosol)
   Genes: fabD

24. anteisoheptadecanoyl-1-acylglycerol-3-phosphate O-acyltransferase, EC 2.3.1.51
   fa12coa + 1-anteisoheptadecanoyl-sn-glycerol 3-phosphate → CoA + H+ + 1,2-dianteisoheptadecanoyl-sn-glycerol 3-phosphate  (cytosol)
   Genes: G5O_RS06050

25. anteisoheptadecanoyl-phosphatidate cytidylyltransferase, EC 2.7.7.41
   CTP + 1,2-dianteisoheptadecanoyl-sn-glycerol 3-phosphate ⇌ PPi + H+ + CDP-1,2-dianteisoheptadecanoylglycerol  (cytosol)
   Genes: G5O_RS06060

26. anteisoheptadecanoyl-CDPdiacylglycerol-serine O-phosphatidyltransferase, EC 2.7.8.8
   L-Serine + CDP-1,2-dianteisoheptadecanoylglycerol → CMP + 2 H+ + Dianteisoheptadecanoylphosphatidylserine  (cytosol)
   Genes: G5O_RS09035

27. anteisoheptadecanoyl-phosphatidylserine decarboxylase, EC 4.1.1.65
   2 H+ + Dianteisoheptadecanoylphosphatidylserine → CO2 + Dianteisoheptadecanoylphosphatidylethanolamine  (cytosol)

28. GramNegativeBiomass auto biomass
   35.5403 H2O + 40.1102 ATP + 0.00309647 NAD + 0.00309647 NADP + 0.00309647 CoA + 0.00309647 FAD + 0.00309647 Pyridoxal phosphate + 0.00309647 S-Adenosyl-L-methionine + 0.219088 L-Glutamate + 0.00309647 Heme + 0.00309647 Mn2+ + 0.50987 Glycine + 0.00309647 Zn2+ + 0.427934 L-Alanine + 0.135407 GTP + 0.285438 L-Lysine + 0.200831 L-Aspartate + 0.00309647 GSH + 0.00309647 Sulfate + 0.246697 L-Arginine + 0.0841036 CTP + 0.219088 L-Glutamine + 0.179456 L-Serine + 0.00309647 TPP + 0.00309647 Cu2+ + 0.127801 L-Methionine + 0.0908319 UTP + 0.00309647 Ca2+ + 0.0472019 L-Tryptophan + 0.154519 L-Phenylalanine + 0.120677 L-Tyrosine + 0.0761465 L-Cysteine + 0.00309647 Tetrahydrofolate + 0.00309647 Cl- + 0.375389 L-Leucine + 0.0195474 dATP + 0.00309647 Putrescine + 0.0792636 L-Histidine + 0.184355 L-Proline + 0.200831 L-Asparagine + 0.00309647 Co2+ + 0.352233 L-Valine + 0.211073 L-Threonine + 0.00309647 Calomide + 0.00309647 10-Formyltetrahydrofolate + 0.00309647 K+ + 0.00309647 Riboflavin + 0.0124975 dGTP + 0.00309647 Mg + 0.00309647 Spermidine + 0.241799 L-Isoleucine + 0.00309647 5-Methyltetrahydrofolate + 0.0124975 dCTP + 0.0195474 TTP + 0.00309647 Siroheme + 0.0250106 Bactoprenyl diphosphate + 0.00309647 Fe2+ + 0.00309647 fe3 + 0.00309647 ACP + 0.00309647 2-Demethylmenaquinone 8 + 0.0250106 core oligosaccharide lipid A + 0.00309647 Menaquinone 8 + 0.010648 phosphatidylethanolamine dioctadecanoyl + 0.010648 Phosphatidylglycerol dioctadecanoyl + 0.00309647 Ubiquinone-8 + 0.0250106 Peptidoglycan polymer (n subunits) + 0.010648 Diisoheptadecanoylphosphatidylethanolamine + 0.010648 Dianteisoheptadecanoylphosphatidylethanolamine + 0.010648 Diisoheptadecanoylphosphatidylglycerol + 0.010648 Dianteisoheptadecanoylphosphatidylglycerol + 0.010648 Stearoylcardiolipin (B. subtilis) + 0.010648 Isoheptadecanoylcardiolipin (B. subtilis) + 0.010648 Anteisoheptadecanoylcardiolipin (B. subtilis) + Protein biosynthesis + DNA replication + RNA transcription → 40 ADP + 39.9969 Phosphate + 0.484608 PPi + 40 H+ + 0.00309647 Dimethylbenzimidazole + 0.00309647 Cobinamide + Biomass + 0.00309647 apo-ACP + 0.0250106 Peptidoglycan polymer (n-1 subunits)  (cytosol)

29. Peptidoglycan subunit synthesis
   Undecaprenyl-diphospho-N-acetylmuramoyl--N-acetylglucosamine-L-ala-D-glu-meso-2-6-diaminopimeloyl-D-ala-D-ala + Peptidoglycan polymer (n-1 subunits) → Bactoprenyl diphosphate + Peptidoglycan polymer (n subunits)  (cytosol)

30. anteisoheptadecanoyl-CDPdiacylglycerol:sn-glycerol-3-phosphate 3-phosphatidyltransferase, EC 2.7.8.5
   Glycerol-3-phosphate + CDP-1,2-dianteisoheptadecanoylglycerol ⇌ CMP + Dianteisoheptadecanoylphosphatidylglycerophosphate  (cytosol)
   Genes: pgsA

31. anteisoheptadecanoyl-Phosphatidylglycerophosphate phosphohydrolase, EC 3.1.3.27
   H2O + Dianteisoheptadecanoylphosphatidylglycerophosphate → Phosphate + H+ + Dianteisoheptadecanoylphosphatidylglycerol  (cytosol)

32. anteisoheptadecanoyl-cardiolipin synthase
   2 Dianteisoheptadecanoylphosphatidylglycerol → Glycerol + Anteisoheptadecanoylcardiolipin (B. subtilis)  (cytosol)

33. anteisoheptadecanoyl-glycerol-3-phosphate O-acyltransferase, EC 2.3.1.15
   Glycerol-3-phosphate + fa12coa → CoA + 1-anteisoheptadecanoyl-sn-glycerol 3-phosphate  (cytosol)
   Genes: G5O_RS09190 or plsX

34. 12-methyl-tetra-decanoyl-ACP:[acyl-carrier-protein] transferase, EC 2.3.1.0
   CoA + 2 H+ + 12-methyl-tetra-decanoyl-ACP ⇌ fa4coa + ACP  (cytosol)
   Genes: fabD

35. anteisopentadecanoyl-glycerol-3-phosphate O-acyltransferase, EC 2.3.1.15
   Glycerol-3-phosphate + fa4coa → CoA + 1-anteisopentadecanoyl-sn-glycerol 3-phosphate  (cytosol)
   Genes: G5O_RS09190 or plsX

36. anteisopentadecanoyl-1-acylglycerol-3-phosphate O-acyltransferase, EC 2.3.1.51
   fa4coa + 1-anteisopentadecanoyl-sn-glycerol 3-phosphate → CoA + H+ + 1,2-dianteisopentadecanoyl-sn-glycerol 3-phosphate  (cytosol)
   Genes: G5O_RS06050

37. anteisopentadecanoyl-phosphatidate cytidylyltransferase, EC 2.7.7.41
   CTP + 1,2-dianteisopentadecanoyl-sn-glycerol 3-phosphate ⇌ PPi + H+ + CDP-1,2-dianteisopentadecanoylglycerol  (cytosol)
   Genes: G5O_RS06060

38. anteisopentadecanoyl-CDPdiacylglycerol-serine O-phosphatidyltransferase, EC 2.7.8.8
   L-Serine + CDP-1,2-dianteisopentadecanoylglycerol → CMP + 2 H+ + Dianteisopentadecanoylphosphatidylserine  (cytosol)
   Genes: G5O_RS09035

39. anteisopentadecanoyl-CDPdiacylglycerol:sn-glycerol-3-phosphate 3-phosphatidyltransferase, EC 2.7.8.5
   Glycerol-3-phosphate + CDP-1,2-dianteisopentadecanoylglycerol ⇌ CMP + Dianteisopentadecanoylphosphatidylglycerophosphate  (cytosol)
   Genes: pgsA

40. 12-methyl-tridecanoyl-ACP:[acyl-carrier-protein] transferase, EC 2.3.1.0
   CoA + 2 H+ + 12-methyl-tridecanoyl-ACP ⇌ fa1coa + ACP  (cytosol)
   Genes: fabD

41. isotetradecanoyl-1-acylglycerol-3-phosphate O-acyltransferase, EC 2.3.1.51
   fa1coa + 1-isotetradecanoyl-sn-glycerol 3-phosphate → CoA + H+ + 1,2-diisotetradecanoyl-sn-glycerol 3-phosphate  (cytosol)
   Genes: G5O_RS06050

42. isotetradecanoyl-phosphatidate cytidylyltransferase, EC 2.7.7.41
   CTP + 1,2-diisotetradecanoyl-sn-glycerol 3-phosphate ⇌ PPi + H+ + CDP-1,2-diisotetradecanoylglycerol  (cytosol)
   Genes: G5O_RS06060

43. isotetradecanoyl-CDPdiacylglycerol-serine O-phosphatidyltransferase, EC 2.7.8.8
   L-Serine + CDP-1,2-diisotetradecanoylglycerol → CMP + 2 H+ + Diisotetradecanoylphosphatidylserine  (cytosol)
   Genes: G5O_RS09035

44. isotetradecanoyl-CDPdiacylglycerol:sn-glycerol-3-phosphate 3-phosphatidyltransferase, EC 2.7.8.5
   Glycerol-3-phosphate + CDP-1,2-diisotetradecanoylglycerol ⇌ CMP + Diisotetradecanoylphosphatidylglycerophosphate  (cytosol)
   Genes: pgsA

45. isotetradecanoyl-glycerol-3-phosphate O-acyltransferase, EC 2.3.1.15
   Glycerol-3-phosphate + fa1coa → CoA + 1-isotetradecanoyl-sn-glycerol 3-phosphate  (cytosol)
   Genes: G5O_RS09190 or plsX

46. 15-methyl-hexa-decanoyl-ACP:[acyl-carrier-protein] transferase, EC 2.3.1.0
   CoA + 2 H+ + 15-methyl-hexa-decanoyl-ACP ⇌ fa11coa + ACP  (cytosol)
   Genes: fabD

47. isoheptadecanoyl-glycerol-3-phosphate O-acyltransferase, EC 2.3.1.15
   Glycerol-3-phosphate + fa11coa → CoA + 1-isoheptadecanoyl-sn-glycerol 3-phosphate  (cytosol)
   Genes: G5O_RS09190 or plsX

48. isoheptadecanoyl-1-acylglycerol-3-phosphate O-acyltransferase, EC 2.3.1.51
   fa11coa + 1-isoheptadecanoyl-sn-glycerol 3-phosphate → CoA + H+ + 1,2-diisoheptadecanoyl-sn-glycerol 3-phosphate  (cytosol)
   Genes: G5O_RS06050

49. isoheptadecanoyl-phosphatidate cytidylyltransferase, EC 2.7.7.41
   CTP + 1,2-diisoheptadecanoyl-sn-glycerol 3-phosphate ⇌ PPi + H+ + CDP-1,2-diisoheptadecanoylglycerol  (cytosol)
   Genes: G5O_RS06060

50. isoheptadecanoyl-CDPdiacylglycerol-serine O-phosphatidyltransferase, EC 2.7.8.8
   L-Serine + CDP-1,2-diisoheptadecanoylglycerol → CMP + 2 H+ + Diisoheptadecanoylphosphatidylserine  (cytosol)
   Genes: G5O_RS09035

51. isoheptadecanoyl-phosphatidylserine decarboxylase, EC 4.1.1.65
   2 H+ + Diisoheptadecanoylphosphatidylserine → CO2 + Diisoheptadecanoylphosphatidylethanolamine  (cytosol)

52. isoheptadecanoyl-CDPdiacylglycerol:sn-glycerol-3-phosphate 3-phosphatidyltransferase, EC 2.7.8.5
   Glycerol-3-phosphate + CDP-1,2-diisoheptadecanoylglycerol ⇌ CMP + Diisoheptadecanoylphosphatidylglycerophosphate  (cytosol)
   Genes: pgsA

53. isoheptadecanoyl-Phosphatidylglycerophosphate phosphohydrolase, EC 3.1.3.27
   H2O + Diisoheptadecanoylphosphatidylglycerophosphate → Phosphate + H+ + Diisoheptadecanoylphosphatidylglycerol  (cytosol)

54. isoheptadecanoyl-cardiolipin synthase
   2 Diisoheptadecanoylphosphatidylglycerol → Glycerol + Isoheptadecanoylcardiolipin (B. subtilis)  (cytosol)

55. 3-methylbutanoyl-CoA:[acyl-carrier-protein] transferase, EC 2.3.1.0
   Isovaleryl-CoA + ACP ⇌ CoA + H+ + isovaleryl-ACP  (cytosol)
   Genes: fabD

56. 3-methylbutanoyl-ACP:malonyl-[acyl-carrier-protein] C-acyltransferase (decarboxylating), EC 2.3.1.0
   Malonyl-acyl-carrierprotein- + isovaleryl-ACP → CO2 + ACP + 5-methyl-3-oxo-hexanoyl-ACP  (cytosol)
   Genes: fabF and fabH

57. 5-methyl-3-oxo-hexanoyl-ACP:NADP+ oxidoreductase, EC 1.1.1.0
   NADPH + H+ + 5-methyl-3-oxo-hexanoyl-ACP ⇌ NADP + 5-methyl-3-hydroxy-hexanoyl-ACP  (cytosol)
   Genes: fabG

58. 5-methyl-3-hydroxy-hexanoyl-ACP hydro-lyase, EC 4.2.1.0
   5-methyl-3-hydroxy-hexanoyl-ACP → H2O + 5-methyl-trans-hex-2-enoyl-ACP  (cytosol)

59. 5-methyl-trans-hex-2-enoyl-ACP:NAD+ oxidoreductase (A-specific), EC 1.3.1.0
   NADH + H+ + 5-methyl-trans-hex-2-enoyl-ACP → NAD + 5-methyl-hexanoyl-ACP  (cytosol)
   Genes: G5O_RS07100

60. 5-methyl-hexanoyl-ACP:malonyl-[acyl-carrier-protein] C-acyltransferase (decarboxylating), EC 2.3.1.0
   Malonyl-acyl-carrierprotein- + 5-methyl-hexanoyl-ACP → CO2 + ACP + 7-methyl-3-oxo-octanoyl-ACP  (cytosol)
   Genes: fabF and fabH

61. 7-methyl-3-oxo-octanoyl-ACP:NADP+ oxidoreductase, EC 1.1.1.0
   NADPH + H+ + 7-methyl-3-oxo-octanoyl-ACP ⇌ NADP + 7-methyl-3-hydroxy-octanoyl-ACP  (cytosol)
   Genes: fabG

62. 7-methyl-3-hydroxy-octanoyl-ACP hydro-lyase, EC 4.2.1.0
   7-methyl-3-hydroxy-octanoyl-ACP → H2O + 7-methyl-trans-oct-2-enoyl-ACP  (cytosol)

63. 7-methyl-trans-oct-2-enoyl-ACP:NAD+ oxidoreductase (A-specific), EC 1.3.1.0
   NADH + H+ + 7-methyl-trans-oct-2-enoyl-ACP → NAD + 7-methyl-octanoyl-ACP  (cytosol)
   Genes: G5O_RS07100

64. 7-methyl-octanoyl-ACP:malonyl-[acyl-carrier-protein] C-acyltransferase (decarboxylating), EC 2.3.1.0
   Malonyl-acyl-carrierprotein- + 7-methyl-octanoyl-ACP → CO2 + ACP + 9-methyl-3-oxo-decanoyl-ACP  (cytosol)
   Genes: fabF and fabH

65. 9-methyl-3-oxo-decanoyl-ACP:NADP+ oxidoreductase, EC 1.1.1.0
   NADPH + H+ + 9-methyl-3-oxo-decanoyl-ACP ⇌ NADP + 9-methyl-3-hydroxy-decanoyl-ACP  (cytosol)
   Genes: fabG

66. 9-methyl-3-hydroxy-decanoyl-ACP hydro-lyase, EC 4.2.1.0
   9-methyl-3-hydroxy-decanoyl-ACP → H2O + 9-methyl-trans-dec-2-enoyl-ACP  (cytosol)

67. 9-methyl-trans-dec-2-enoyl-ACP:NAD+ oxidoreductase (A-specific), EC 1.3.1.0
   NADH + H+ + 9-methyl-trans-dec-2-enoyl-ACP → NAD + 9-methyl-decanoyl-ACP  (cytosol)
   Genes: G5O_RS07100

68. 9-methyl-decanoyl-ACP:malonyl-[acyl-carrier-protein] C-acyltransferase (decarboxylating), EC 2.3.1.0
   Malonyl-acyl-carrierprotein- + 9-methyl-decanoyl-ACP → CO2 + ACP + 11-methyl-3-oxo-dodecanoyl-ACP  (cytosol)
   Genes: fabF and fabH

69. 11-methyl-3-oxo-dodecanoyl-ACP:NADP+ oxidoreductase, EC 1.1.1.0
   NADPH + H+ + 11-methyl-3-oxo-dodecanoyl-ACP ⇌ NADP + 11-methyl-3-hydroxy-dodecanoyl-ACP  (cytosol)
   Genes: fabG

70. 11-methyl-3-hydroxy-dodecanoyl-ACP hydro-lyase, EC 4.2.1.0
   11-methyl-3-hydroxy-dodecanoyl-ACP → H2O + 11-methyl-trans-dodec-2-enoyl-ACP  (cytosol)

71. 11-methyl-trans-dodec-2-enoyl-ACP:NAD+ oxidoreductase (A-specific), EC 1.3.1.0
   NADH + H+ + 11-methyl-trans-dodec-2-enoyl-ACP → NAD + 11-methyl-dodecanoyl-ACP  (cytosol)
   Genes: G5O_RS07100

72. 11-methyl-dodecanoyl-ACP:malonyl-[acyl-carrier-protein] C-acyltransferase (decarboxylating), EC 2.3.1.0
   Malonyl-acyl-carrierprotein- + 11-methyl-dodecanoyl-ACP → CO2 + ACP + 13-methyl-3-oxo-tetra-decanoyl-ACP  (cytosol)
   Genes: fabF and fabH

73. 13-methyl-3-oxo-tetra-decanoyl-ACP:NADP+ oxidoreductase, EC 1.1.1.0
   NADPH + H+ + 13-methyl-3-oxo-tetra-decanoyl-ACP ⇌ NADP + 13-methyl-3-hydroxy-tetra-decanoyl-ACP  (cytosol)
   Genes: fabG

74. 13-methyl-3-hydroxy-tetra-decanoyl-ACP hydro-lyase, EC 4.2.1.0
   13-methyl-3-hydroxy-tetra-decanoyl-ACP → H2O + 13-methyl-trans-tetra-dec-2-enoyl-ACP  (cytosol)

75. 13-methyl-trans-tetra-dec-2-enoyl-ACP:NAD+ oxidoreductase (A-specific), EC 1.3.1.0
   NADH + H+ + 13-methyl-trans-tetra-dec-2-enoyl-ACP → NAD + 13-methyl-tetra-decanoyl-ACP  (cytosol)
   Genes: G5O_RS07100

76. 13-methyl-tetra-decanoyl-ACP:malonyl-[acyl-carrier-protein] C-acyltransferase (decarboxylating), EC 2.3.1.0
   Malonyl-acyl-carrierprotein- + 13-methyl-tetra-decanoyl-ACP → CO2 + ACP + 15-methyl-3-oxo-hexa-decanoyl-ACP  (cytosol)
   Genes: fabF and fabH

77. 15-methyl-3-oxo-hexa-decanoyl-ACP:NADP+ oxidoreductase, EC 1.1.1.0
   NADPH + H+ + 15-methyl-3-oxo-hexa-decanoyl-ACP ⇌ NADP + 15-methyl-3-hydroxy-hexa-decanoyl-ACP  (cytosol)
   Genes: fabG

78. 15-methyl-3-hydroxy-hexa-decanoyl-ACP hydro-lyase, EC 4.2.1.0
   15-methyl-3-hydroxy-hexa-decanoyl-ACP → H2O + 15-methyl-trans-hexa-dec-2-enoyl-ACP  (cytosol)

79. 15-methyl-trans-hexa-dec-2-enoyl-ACP:NAD+ oxidoreductase (A-specific), EC 1.3.1.0
   NADH + H+ + 15-methyl-trans-hexa-dec-2-enoyl-ACP → NAD + 15-methyl-hexa-decanoyl-ACP  (cytosol)
   Genes: G5O_RS07100

80. 4-methyl-3-oxo-pentanoyl-ACP:NADP+ oxidoreductase, EC 1.1.1.0
   NADPH + H+ + 4-methyl-3-oxo-pentanoyl-ACP ⇌ NADP + 4-methyl-3-hydroxy-pentanoyl-ACP  (cytosol)
   Genes: fabG

81. 4-methyl-3-oxo-hexanoyl-ACP:NADP+ oxidoreductase, EC 1.1.1.0
   NADPH + H+ + 4-methyl-3-oxo-hexanoyl-ACP ⇌ NADP + 4-methyl-3-hydroxy-hexanoyl-ACP  (cytosol)
   Genes: fabG

82. 4-methyl-3-hydroxy-hexanoyl-ACP hydro-lyase, EC 4.2.1.0
   4-methyl-3-hydroxy-hexanoyl-ACP → H2O + 4-methyl-trans-hex-2-enoyl-ACP  (cytosol)

83. 4-methyl-trans-hex-2-enoyl-ACP:NAD+ oxidoreductase (A-specific), EC 1.3.1.0
   NADH + H+ + 4-methyl-trans-hex-2-enoyl-ACP → NAD + 4-methyl-hexanoyl-ACP  (cytosol)
   Genes: G5O_RS07100

84. 4-methyl-hexanoyl-ACP:malonyl-[acyl-carrier-protein] C-acyltransferase (decarboxylating), EC 2.3.1.0
   Malonyl-acyl-carrierprotein- + 4-methyl-hexanoyl-ACP → CO2 + ACP + 6-methyl-3-oxo-octanoyl-ACP  (cytosol)
   Genes: fabF and fabH

85. 6-methyl-3-oxo-octanoyl-ACP:NADP+ oxidoreductase, EC 1.1.1.0
   NADPH + H+ + 6-methyl-3-oxo-octanoyl-ACP ⇌ NADP + 6-methyl-3-hydroxy-octanoyl-ACP  (cytosol)
   Genes: fabG

86. 6-methyl-3-hydroxy-octanoyl-ACP hydro-lyase, EC 4.2.1.0
   6-methyl-3-hydroxy-octanoyl-ACP → H2O + 6-methyl-trans-oct-2-enoyl-ACP  (cytosol)

87. 6-methyl-trans-oct-2-enoyl-ACP:NAD+ oxidoreductase (A-specific), EC 1.3.1.0
   NADH + H+ + 6-methyl-trans-oct-2-enoyl-ACP → NAD + 6-methyl-octanoyl-ACP  (cytosol)
   Genes: G5O_RS07100

88. 6-methyl-octanoyl-ACP:malonyl-[acyl-carrier-protein] C-acyltransferase (decarboxylating), EC 2.3.1.0
   Malonyl-acyl-carrierprotein- + 6-methyl-octanoyl-ACP → CO2 + ACP + 8-methyl-3-oxo-decanoyl-ACP  (cytosol)
   Genes: fabF and fabH

89. 8-methyl-3-oxo-decanoyl-ACP:NADP+ oxidoreductase, EC 1.1.1.0
   NADPH + H+ + 8-methyl-3-oxo-decanoyl-ACP ⇌ NADP + 8-methyl-3-hydroxy-decanoyl-ACP  (cytosol)
   Genes: fabG

90. 8-methyl-3-hydroxy-decanoyl-ACP hydro-lyase, EC 4.2.1.0
   8-methyl-3-hydroxy-decanoyl-ACP → H2O + 8-methyl-trans-dec-2-enoyl-ACP  (cytosol)

91. 8-methyl-trans-dec-2-enoyl-ACP:NAD+ oxidoreductase (A-specific), EC 1.3.1.0
   NADH + H+ + 8-methyl-trans-dec-2-enoyl-ACP → NAD + 8-methyl-decanoyl-ACP  (cytosol)
   Genes: G5O_RS07100

92. 8-methyl-decanoyl-ACP:malonyl-[acyl-carrier-protein] C-acyltransferase (decarboxylating), EC 2.3.1.0
   Malonyl-acyl-carrierprotein- + 8-methyl-decanoyl-ACP → CO2 + ACP + 10-methyl-3-oxo-dodecanoyl-ACP  (cytosol)
   Genes: fabF and fabH

93. 10-methyl-3-oxo-dodecanoyl-ACP:NADP+ oxidoreductase, EC 1.1.1.0
   NADPH + H+ + 10-methyl-3-oxo-dodecanoyl-ACP ⇌ NADP + 10-methyl-3-hydroxy-dodecanoyl-ACP  (cytosol)
   Genes: fabG

94. 10-methyl-3-hydroxy-dodecanoyl-ACP hydro-lyase, EC 4.2.1.0
   10-methyl-3-hydroxy-dodecanoyl-ACP → H2O + 10-methyl-trans-dodec-2-enoyl-ACP  (cytosol)

95. 10-methyl-trans-dodec-2-enoyl-ACP:NAD+ oxidoreductase (A-specific), EC 1.3.1.0
   NADH + H+ + 10-methyl-trans-dodec-2-enoyl-ACP → NAD + 10-methyl-dodecanoyl-ACP  (cytosol)
   Genes: G5O_RS07100

96. 10-methyl-dodecanoyl-ACP:malonyl-[acyl-carrier-protein] C-acyltransferase (decarboxylating), EC 2.3.1.0
   Malonyl-acyl-carrierprotein- + 10-methyl-dodecanoyl-ACP → CO2 + ACP + 12-methyl-3-oxo-tetra-decanoyl-ACP  (cytosol)
   Genes: fabF and fabH

97. 12-methyl-3-oxo-tetra-decanoyl-ACP:NADP+ oxidoreductase, EC 1.1.1.0
   NADPH + H+ + 12-methyl-3-oxo-tetra-decanoyl-ACP ⇌ NADP + 12-methyl-3-hydroxy-tetra-decanoyl-ACP  (cytosol)
   Genes: fabG

98. 12-methyl-3-hydroxy-tetra-decanoyl-ACP hydro-lyase, EC 4.2.1.0
   12-methyl-3-hydroxy-tetra-decanoyl-ACP → H2O + 12-methyl-trans-tetra-dec-2-enoyl-ACP  (cytosol)

99. 12-methyl-trans-tetra-dec-2-enoyl-ACP:NAD+ oxidoreductase (A-specific), EC 1.3.1.0
   NADH + H+ + 12-methyl-trans-tetra-dec-2-enoyl-ACP → NAD + 12-methyl-tetra-decanoyl-ACP  (cytosol)
   Genes: G5O_RS07100

100. 12-methyl-tetra-decanoyl-ACP:malonyl-[acyl-carrier-protein] C-acyltransferase (decarboxylating), EC 2.3.1.0
   Malonyl-acyl-carrierprotein- + 12-methyl-tetra-decanoyl-ACP → CO2 + ACP + 14-methyl-3-oxo-hexa-decanoyl-ACP  (cytosol)
   Genes: fabF and fabH

101. 14-methyl-3-oxo-hexa-decanoyl-ACP:NADP+ oxidoreductase, EC 1.1.1.0
   NADPH + H+ + 14-methyl-3-oxo-hexa-decanoyl-ACP ⇌ NADP + 14-methyl-3-hydroxy-hexa-decanoyl-ACP  (cytosol)
   Genes: fabG

102. 14-methyl-3-hydroxy-hexa-decanoyl-ACP hydro-lyase, EC 4.2.1.0
   14-methyl-3-hydroxy-hexa-decanoyl-ACP → H2O + 14-methyl-trans-hexa-dec-2-enoyl-ACP  (cytosol)

103. 14-methyl-trans-hexa-dec-2-enoyl-ACP:NAD+ oxidoreductase (A-specific), EC 1.3.1.0
   NADH + H+ + 14-methyl-trans-hexa-dec-2-enoyl-ACP → NAD + 14-methyl-hexa-decanoyl-ACP  (cytosol)
   Genes: G5O_RS07100

104. DNA replication
   → DNA replication  (cytosol)
   Genes: dnaA and gyrA and G5O_RS07705 and G5O_RS10090 and priA and dnaN and G5O_RS07210 and G5O_RS05285 and dnaG and dnaX and topA and dnaE and ligA and dnaA and G5O_RS05280 and gyrB

105. aminopeptidase, EC 3.4.13.18
   H2O + gly-asp-L ⇌ Glycine + L-Aspartate  (cytosol)
   Genes: G5O_RS08900 or G5O_RS07215

106. Gly-Phe aminopeptidase, EC 3.4.11.2
   H2O + Gly-Phe ⇌ Glycine + L-Phenylalanine  (cytosol)
   Genes: G5O_RS08900 or G5O_RS07215

107. aminopeptidase, EC 3.4.13.18
   H2O + L-alanylglycine ⇌ Glycine + L-Alanine  (cytosol)
   Genes: G5O_RS08900 or G5O_RS07215

108. Gly-Try aminopeptidase, EC 3.4.11.2
   H2O + Gly-Tyr ⇌ Glycine + L-Tyrosine  (cytosol)
   Genes: G5O_RS08900 or G5O_RS07215

109. aminopeptidase, EC 3.4.13.18
   H2O + Gly-Gln ⇌ Glycine + L-Glutamine  (cytosol)
   Genes: G5O_RS08900 or G5O_RS07215

110. Gly-Cys aminopeptidase, EC 3.4.11.2
   H2O + Gly-Cys ⇌ Glycine + L-Cysteine  (cytosol)
   Genes: G5O_RS08900 or G5O_RS07215

111. methionyl aminopeptidase
   H2O + gly-glu-L ⇌ L-Glutamate + Glycine  (cytosol)
   Genes: G5O_RS08900 or G5O_RS07215

112. methionyl aminopeptidase
   H2O + ala-L-glu-L ⇌ L-Glutamate + L-Alanine  (cytosol)
   Genes: G5O_RS08900 or G5O_RS07215

113. 4-Hydroxy-L-glutamate:2-oxoglutarate aminotransferase, EC 2.6.1.23
   2-Oxoglutarate + 4-Hydroxy-L-glutamate ⇌ L-Glutamate + 4-Hydroxy-2-oxoglutarate  (cytosol)
   Genes: G5O_RS05165

114. methionyl aminopeptidase
   H2O + ala-L-Thr-L ⇌ L-Alanine + L-Threonine  (cytosol)
   Genes: G5O_RS08900 or G5O_RS07215

115. aminopeptidase, EC 3.4.13.18
   H2O + Ala-Gln ⇌ L-Alanine + L-Glutamine  (cytosol)
   Genes: G5O_RS08900 or G5O_RS07215

116. aminopeptidase, EC 3.4.13.18
   H2O + ala-L-asp-L ⇌ L-Alanine + L-Aspartate  (cytosol)
   Genes: G5O_RS08900 or G5O_RS07215

117. aminopeptidase, EC 3.4.13.18
   H2O + Ala-His ⇌ L-Alanine + L-Histidine  (cytosol)
   Genes: G5O_RS08900 or G5O_RS07215

118. methionyl aminopeptidase
   H2O + H+ + met-L-ala-L ⇌ L-Alanine + L-Methionine  (cytosol)
   Genes: G5O_RS08900 or G5O_RS07215

119. aminopeptidase, EC 3.4.13.18
   H2O + Gly-Met ⇌ Glycine + L-Methionine  (cytosol)
   Genes: G5O_RS08900 or G5O_RS07215

120. Gly-Leu aminopeptidase, EC 3.4.11.2
   H2O + Gly-Leu ⇌ Glycine + L-Leucine  (cytosol)
   Genes: G5O_RS08900 or G5O_RS07215

121. methionyl aminopeptidase
   H2O + gly-asn-L ⇌ Glycine + L-Asparagine  (cytosol)
   Genes: G5O_RS08900 or G5O_RS07215

122. Threonine dehydrogenase
   NADH + Acetate + Glycine + 2 H+ → H2O + NAD + L-Threonine  (cytosol)

123. L-phenylalanine,tetrahydrobiopterin:oxygen oxidoreductase(4-hydroxylating), EC 1.14.16.1
   O2 + L-Phenylalanine + Tetrahydrobiopterin → L-Tyrosine + 4a-Hydroxytetrahydrobiopterin  (cytosol)
   Genes: G5O_RS08705

124. methionyl aminopeptidase
   H2O + gly-pro-L → Glycine + L-Proline  (cytosol)
   Genes: G5O_RS08900 or G5O_RS07215

125. FACOAL150(anteiso), EC 6.2.1.3
   ATP + CoA + fa4 → PPi + AMP + fa4coa  (cytosol)
   Genes: G5O_RS09355

126. 14-methyl-trans-pentadec-2-enoyl-ACP:NAD+ oxidoreductase (A-specific), EC 1.3.1.0
   NADH + H+ + 14-methyl-trans-pentadec-2-enoyl-ACP → NAD + 14-methyl-pentadecanoyl-ACP  (cytosol)
   Genes: G5O_RS07100

127. Acetyl-CoA:carbon-dioxide ligase (ADP-forming), EC 6.4.1.2
   Acetyl-CoA + Carboxybiotin-carboxyl-carrier protein → Malonyl-CoA + Holo-[carboxylase]  (cytosol)
   Genes: G5O_RS07060 and accD

128. 10-methyl-trans-undec-2-enoyl-ACP:NAD+ oxidoreductase (A-specific), EC 1.3.1.0
   NADH + H+ + 10-methyl-trans-undec-2-enoyl-ACP → NAD + 10-methyl-undecanoyl-ACP  (cytosol)
   Genes: G5O_RS07100

129. 10-methyl-undecanoyl-ACP:malonyl-[acyl-carrier-protein] C-acyltransferase (decarboxylating), EC 2.3.1.0
   Malonyl-acyl-carrierprotein- + 10-methyl-undecanoyl-ACP → CO2 + ACP + 12-methyl-3-oxo-tridecanoyl-ACP  (cytosol)
   Genes: fabF and fabH

130. 12-methyl-3-oxo-tridecanoyl-ACP:NADP+ oxidoreductase, EC 1.1.1.0
   NADPH + H+ + 12-methyl-3-oxo-tridecanoyl-ACP ⇌ NADP + 12-methyl-3-hydroxy-tridecanoyl-ACP  (cytosol)
   Genes: fabG

131. 6-methyl-trans-hept-2-enoyl-ACP:NAD+ oxidoreductase (A-specific), EC 1.3.1.0
   NADH + H+ + 6-methyl-trans-hept-2-enoyl-ACP → NAD + 6-methyl-heptanoyl-ACP  (cytosol)
   Genes: G5O_RS07100

132. 6-methyl-heptanoyl-ACP:malonyl-[acyl-carrier-protein] C-acyltransferase (decarboxylating), EC 2.3.1.0
   Malonyl-acyl-carrierprotein- + 6-methyl-heptanoyl-ACP → CO2 + ACP + 8-methyl-3-oxo-nonanoyl-ACP  (cytosol)
   Genes: fabF and fabH

133. 8-methyl-3-oxo-nonanoyl-ACP:NADP+ oxidoreductase, EC 1.1.1.0
   NADPH + H+ + 8-methyl-3-oxo-nonanoyl-ACP ⇌ NADP + 8-methyl-3-hydroxy-nonanoyl-ACP  (cytosol)
   Genes: fabG

134. guanylate kinase (GMP:dATP)
   H+ + dATP + GMP ⇌ GDP + dADP  (cytosol)
   Genes: gmk

135. RNA transcription
   → RNA transcription  (cytosol)
   Genes: G5O_RS10170 and rpoB and rnpA and G5O_RS09760 and nusA and rpoC and trmD and G5O_RS05735 and rnc

136. aminopeptidase, EC 3.4.13.18
   H2O + Ala-Leu → L-Alanine + L-Leucine  (cytosol)
   Genes: G5O_RS08900 or G5O_RS07215

137. FACOAL170(anteiso), EC 6.2.1.3
   ATP + CoA + fa12 → PPi + AMP + fa12coa  (cytosol)
   Genes: G5O_RS09355

138. Protein biosynthesis
   → Protein biosynthesis  (cytosol)
   Genes: rpmF and lysS and rpsB and fmt and rplC and rpsK and aspS and rplP and rplQ and rpmI and rplA and tyrS and rplE and G5O_RS08435 and rpsF and rpsL and G5O_RS05640 and rplL and pheT and rpmB and rpsQ and rpsI and cysS and gatB and rpsM and alaS and rplN and rpsH and rplF and rpsJ and rplB and G5O_RS08525 and rplV and rpsU and rpmC and gatC and rpsC and rpmG and rplI and rplO and rpsE and rplU and trpS and hisS and rpsG and leuS and rplM and G5O_RS08415 and gltX and rpsO and thrS and rpsS and rpsD and rplR and argS and rplJ and rpsN and serS and tilS and rpsR and rpmJ and rplX and rplS and rpmA and ileS and rplD and rpsT and G5O_RS09260 and metG and pheS and gatA and rplT

139. Adenosine 3',5'-bisphosphate 3'-phosphohydrolase, EC 3.1.3.7
   H2O + Adenosine 3-5-bisphosphate → Phosphate + AMP  (cytosol)
   Genes: G5O_RS09365

140. 3-Oxooctodecanoyl-ACP:malonyl-[acyl-carrier-protein] C-acyltransferase (decarboxylating), EC 2.3.1.0
   hexadecanoyl-acp + Malonyl-acyl-carrierprotein- → CO2 + ACP + 3-Oxooctodecanoyl-ACP  (cytosol)
   Genes: fabF and fabH

141. 3-Hydroxyoctodecanoyl-ACP:NADP+ oxidoreductase, EC 1.1.1.0
   NADPH + H+ + 3-Oxooctodecanoyl-ACP ⇌ NADP + 3-Hydroxyoctodecanoyl-ACP  (cytosol)
   Genes: fabG

142. rxn04132
   H2O + 5-Hydroxyisourate → CO2 + H+ + (R)-Allantoin  (cytosol)

143. FACOAL140(ISO), EC 6.2.1.3
   ATP + CoA + fa1 → PPi + AMP + fa1coa  (cytosol)
   Genes: G5O_RS09355

144. 4-methyl-trans-pent-2-enoyl-ACP:NAD+ oxidoreductase (A-specific), EC 1.3.1.0
   NADH + H+ + 4-methyl-trans-pent-2-enoyl-ACP → NAD + 4-methyl-pentanoyl-ACP  (cytosol)
   Genes: G5O_RS07100

145. 4-methyl-pentanoyl-ACP:malonyl-[acyl-carrier-protein] C-acyltransferase (decarboxylating), EC 2.3.1.0
   Malonyl-acyl-carrierprotein- + 4-methyl-pentanoyl-ACP → CO2 + ACP + 6-methyl-3-oxo-heptanoyl-ACP  (cytosol)
   Genes: fabF and fabH

146. 6-methyl-3-oxo-heptanoyl-ACP:NADP+ oxidoreductase, EC 1.1.1.0
   NADPH + H+ + 6-methyl-3-oxo-heptanoyl-ACP ⇌ NADP + 6-methyl-3-hydroxy-heptanoyl-ACP  (cytosol)
   Genes: fabG

147. 12-methyl-trans-tridec-2-enoyl-ACP:NAD+ oxidoreductase (A-specific), EC 1.3.1.0
   NADH + H+ + 12-methyl-trans-tridec-2-enoyl-ACP → NAD + 12-methyl-tridecanoyl-ACP  (cytosol)
   Genes: G5O_RS07100

148. 12-methyl-tridecanoyl-ACP:malonyl-[acyl-carrier-protein] C-acyltransferase (decarboxylating), EC 2.3.1.0
   Malonyl-acyl-carrierprotein- + 12-methyl-tridecanoyl-ACP → CO2 + ACP + 14-methyl-3-oxo-pentadecanoyl-ACP  (cytosol)
   Genes: fabF and fabH

149. 14-methyl-3-oxo-pentadecanoyl-ACP:NADP+ oxidoreductase, EC 1.1.1.0
   NADPH + H+ + 14-methyl-3-oxo-pentadecanoyl-ACP ⇌ NADP + 14-methyl-3-hydroxy-pentadecanoyl-ACP  (cytosol)
   Genes: fabG

150. glycerol-3-phosphate: acyl-coa acyltransferase (16:0), EC 2.3.1.15
   H+ + Glycerol-3-phosphate + Palmitoyl-CoA → CoA + 1-hexadecanoyl-sn-glycerol 3-phosphate  (cytosol)
   Genes: G5O_RS09190 or plsX

151. palmitoyl-1-acylglycerol-3-phosphate O-acyltransferase, EC 2.3.1.51
   Palmitoyl-CoA + 1-hexadecanoyl-sn-glycerol 3-phosphate → CoA + 1,2-dihexadecanoyl-sn-glycerol 3-phosphate  (cytosol)
   Genes: G5O_RS06050

152. FACOAL170(ISO), EC 6.2.1.3
   ATP + CoA + fa11 → PPi + AMP + fa11coa  (cytosol)
   Genes: G5O_RS09355

153. D-glucose-6-phosphate aldose-ketose-isomerase, EC 5.3.1.9
   D-glucose-6-phosphate ⇌ D-fructose-6-phosphate  (cytosol)
   Genes: G5O_RS08815

154. FACOAL150(ISO), EC 6.2.1.3
   ATP + CoA + fa3 → PPi + AMP + fa3coa  (cytosol)
   Genes: G5O_RS09355

155. Dihydrolipoamide:NAD+ oxidoreductase, EC 1.8.1.4
   NAD + Dihydrolipoamide ⇌ NADH + H+ + Lipoamide  (cytosol)
   Genes: lpdA

156. 8-methyl-trans-non-2-enoyl-ACP:NAD+ oxidoreductase (A-specific), EC 1.3.1.0
   NADH + H+ + 8-methyl-trans-non-2-enoyl-ACP → NAD + 8-methyl-nonanoyl-ACP  (cytosol)
   Genes: G5O_RS07100

157. 8-methyl-nonanoyl-ACP:malonyl-[acyl-carrier-protein] C-acyltransferase (decarboxylating), EC 2.3.1.0
   Malonyl-acyl-carrierprotein- + 8-methyl-nonanoyl-ACP → CO2 + ACP + 10-methyl-3-oxo-undecanoyl-ACP  (cytosol)
   Genes: fabF and fabH

158. 10-methyl-3-oxo-undecanoyl-ACP:NADP+ oxidoreductase, EC 1.1.1.0
   NADPH + H+ + 10-methyl-3-oxo-undecanoyl-ACP ⇌ NADP + 10-methyl-3-hydroxy-undecanoyl-ACP  (cytosol)
   Genes: fabG

159. 1,4-alpha-glucan-branching enzyme
   Phosphate + Glycogen ⇌ Glucose-1-phosphate + glycogen(n-1)  (cytosol)
   Genes: G5O_RS07535

160. rxn04133
   H2O + 5-Hydroxyisourate → CO2 + H+ + Allantoin  (cytosol)

161. protein-dithiol:NADP+ oxidoreductase, EC 1.8.1.8
   NADP + Protein dithiol ⇌ NADPH + H+ + Protein disulfide  (cytosol)
   Genes: G5O_RS10015

162. trans-Octodec-2-enoyl-ACP:NAD+ oxidoreductase (A-specific), EC 1.3.1.0
   NADH + H+ + trans-Octodec-2-enoyl-ACP → NAD + Octodecanoyl-ACP  (cytosol)
   Genes: G5O_RS07100

163. Nitrogen:(NAD) oxidoreductase (N2O-forming), EC 1.7.99.6
   H2O + NAD + N2 → NADH + H+ + Nitrous oxide  (cytosol)

164. (S)-2-methylbutanoyl-CoA:oxygen 2,3-oxidoreductase, EC 1.3.99.2
   2 H2O + 2 Tiglyl-CoA → O2 + 2 2-Methylbutyryl-CoA  (cytosol)

165. 4-hydroxy-benzyl-alcohol dehydrogenase
   NAD + 4-Hydroxy-benzylalcohol → NADH + H+ + p-Hydroxybenzaldehyde  (cytosol)

166. 2-octaprenyl-6-methoxyphenol hydroxylase
   O2 + 2-Octaprenyl-6-methoxyphenol → H2O + 2-Octaprenyl-6-methoxy-1,4-benzoquinone  (cytosol)

167. Allantoin amidohydrolase, EC 3.5.2.5
   Allantoate → H2O + Allantoin  (cytosol)

168. Aminotransferase
   Phenylpyruvate + L-Isoleucine → L-Phenylalanine + 3MOP  (cytosol)

169. stearoyl-cardiolipin synthase
   2 Phosphatidylglycerol dioctadecanoyl → Glycerol + Stearoylcardiolipin (B. subtilis)  (cytosol)

170. coproporphyrinogen oxidase
   2 O2 + 2 H+ + CoproporphyrinogenIII → 2 CO2 + 2 H2O2 + ProtoporphyrinogenIX  (cytosol)

171. 2-oxobutanoate:ferredoxin 2-oxidoreductase (CoA-propionylating), EC 1.2.7.1, 1.2.7.2
   CO2 + H+ + Propionyl-CoA + Reducedferredoxin → CoA + 2-Oxobutyrate + Oxidizedferredoxin  (cytosol)

172. (S)-2-Aceto-2-hydroxybutanoate pyruvate-lyase (carboxylating), EC 2.2.1.6
   2-Oxobutyrate + 2-Hydroxyethyl-ThPP → TPP + 2-Aceto-2-hydroxybutanoate  (cytosol)

173. Nucleoside triphosphatase
   3 Phosphate + 3 H+ + Guanosine → 3 H2O + GTP  (cytosol)

174. rxn12008, EC 2.5.1.-
   Isopentenyldiphosphate + all-trans-Heptaprenyl diphosphate → PPi + H+ + Farnesylfarnesylgeraniol  (cytosol)

175. rxn00050, EC 1.14.13.-
   2 Hydantoin-propionate → O2 + 2 H+ + 2 4-Imidazolone-5-propanoate  (cytosol)

176. menaquinone biosynthesis protein-related, EC 2.5.1.64, 4.1.1.71, 4.1.3.-
   2-Oxoglutarate + H+ + Isochorismate → CO2 + Pyruvate + SHCHC  (cytosol)

177. 2-Acetolactate pyruvate-lyase (carboxylating), EC 2.2.1.6
   Pyruvate + 2-Hydroxyethyl-ThPP → TPP + ALCTT  (cytosol)

178. L-Arginine,NADPH:oxygen oxidoreductase (nitric-oxide-forming), EC 1.14.13.39
   2 H2O + NADP + H+ + 2 Citrulline + 2 NO → NADPH + 3 O2 + 2 L-Arginine  (cytosol)

179. 2-octaprenylphenol hydroxylase
   O2 + 2 2-Octaprenylphenol → 2 2-Octaprenyl-6-hydroxyphenol  (cytosol)

180. hydrogen peroxide reductase (thioredoxin), EC 1.11.1.-
   H2O2 + trdrd → 2 H2O + trdox  (cytosol)
   Genes: trxA

181. acetyl-phosphate ammonia:thioredoxin disulfide oxidoreductase(glycine-forming), EC 1.21.4.2
   H2O + NH3 + Acetylphosphate + trdox → Phosphate + Glycine + H+ + trdrd  (cytosol)

182. S-Adenosyl-L-methionine hydrolase, EC 3.3.1.2
   H+ + 5-Methylthioadenosine + L-Homoserine → H2O + S-Adenosyl-L-methionine  (cytosol)

183. Spermidine synthase
   S-Adenosyl-L-methionine + Putrescine → CO2 + 5-Methylthioadenosine + Spermidine  (cytosol)

184. Methyltransferase, EC 2.1.1.-
   S-Adenosyl-homocysteine + H+ + 5-Methyltetrahydropteroyltri-L-glutamate → S-Adenosyl-L-methionine + Tetrahydropteroyltri-L-glutamate  (cytosol)

185. 5-methyltetrahydropteroyltri-l-glutamate synthesis
   NADH + L-Serine + H+ + Tetrahydropteroyltri-L-glutamate → H2O + NAD + Glycine + 5-Methyltetrahydropteroyltri-L-glutamate  (cytosol)

Genes: G5O_RS09355, G5O_RS07100, fabD, dnaA, gyrA, G5O_RS07705, G5O_RS10090, priA, dnaN, G5O_RS07210, G5O_RS05285, dnaG, dnaX, topA, dnaE, ligA, G5O_RS05280, gyrB, fabF, fabH, G5O_RS09035, G5O_RS08900, G5O_RS07215, pgsA, G5O_RS09190, plsX, G5O_RS06060, G5O_RS06050, fabG, G5O_RS07060, accD, gmk, G5O_RS10170, rpoB, rnpA, G5O_RS09760, nusA, rpoC, trmD, G5O_RS05735, rnc, rpmF, lysS, rpsB, fmt, rplC, rpsK, aspS, rplP, rplQ, rpmI, rplA, tyrS, rplE, G5O_RS08435, rpsF, rpsL, G5O_RS05640, rplL, pheT, rpmB, rpsQ, rpsI, cysS, gatB, rpsM, alaS, rplN, rpsH, rplF, rpsJ, rplB, G5O_RS08525, rplV, rpsU, rpmC, gatC, rpsC, rpmG, rplI, rplO, rpsE, rplU, trpS, hisS, rpsG, leuS, rplM, G5O_RS08415, gltX, rpsO, thrS, rpsS, rpsD, rplR, argS, rplJ, rpsN, serS, tilS, rpsR, rpmJ, rplX, rplS, rpmA, ileS, rplD, rpsT, G5O_RS09260, metG, pheS, gatA, rplT, G5O_RS09365, G5O_RS05165, G5O_RS08705, G5O_RS08815, lpdA, G5O_RS07535, trxA, G5O_RS10015